One subsystem of AGORA2 Escherichia coli P0298942 3, a genome-scale metabolic model of Escherichia coli P0298942 3, version 2.01: 33 reactions and 41 genes.

reaction | equation | compartment | EC | gene rule | PMID
6-phospho-beta-glucosidase | H2O + Salicin 6-phosphate -> 2-(Hydroxymethyl)phenol + D-Glucose 6-phosphate | cytosol | 3.2.1.86 | ECP02989423_RS15715 or ECP02989423_RS20990 | -
alpha-D-Glucose 6-phosphate ketol-isomerase | D-Glucose 6-phosphate <-> beta-D-glucose 6-phosphate | cytosol | 5.3.1.9 | ECP02989423_RS22740 | -
beta-D-Glucose 6-phosphate ketol-isomerase | beta-D-glucose 6-phosphate <-> D-Fructose 6-phosphate | cytosol | 5.3.1.9 | ECP02989423_RS22740 | -
Phosphofructokinase | ATP + D-Fructose 6-phosphate -> ADP + D-Fructose 1,6-bisphosphate + H+ | cytosol | 2.7.1.11 | 1125639.3.1894_23.peg or 1125639.3.4438_22.peg | -
Fructose-Bisphosphate Aldolase | D-Fructose 1,6-bisphosphate <-> Dihydroxyacetone phosphate + Glyceraldehyde 3-phosphate | cytosol | 4.1.2.13 | 1125639.3.2326_4.peg or 1125639.3.3160_5.peg | -
Triose-Phosphate Isomerase | Dihydroxyacetone phosphate <-> Glyceraldehyde 3-phosphate | cytosol | 5.3.1.1 | 1125639.3.4442_45.peg | -
Glyceraldehyde-3-Phosphate Dehydrogenase | Glyceraldehyde 3-phosphate + NAD+ + phosphate <-> 3-Phospho-D-glyceroyl phosphate + H+ + NADH | cytosol | 1.2.1.12, 1.2.1.59 | 1125639.3.1578_11.peg | -
Acylphosphatase | 3-Phospho-D-glyceroyl phosphate + H2O -> 3-Phospho-D-glycerate + H+ + phosphate | cytosol | 3.6.1.7 | ECP02989423_RS05475 | -
Phosphoglycerate Kinase | 3-Phospho-D-glycerate + ATP <-> 3-Phospho-D-glyceroyl phosphate + ADP | cytosol | 2.7.2.3 | 1125639.3.3161_30.peg | -
Phosphoglycerate Mutase | D-Glycerate 2-phosphate <-> 3-Phospho-D-glycerate | cytosol | 5.4.2.1, 5.4.2.11, 5.4.2.12 | 1125639.3.4072_34.peg or 1125639.3.4999_33.peg or 1125639.3.816_33.peg | -
Fructose-Bisphosphatase | D-Fructose 1,6-bisphosphate + H2O -> D-Fructose 6-phosphate + phosphate | cytosol | 3.1.3.11 | 1125639.3.3165_10.peg or 1125639.3.4448_10.peg or 1125639.3.4796_8.peg | -
Glucose-6-Phosphate Isomerase | D-Glucose 6-phosphate <-> D-Fructose 6-phosphate | cytosol | 5.3.1.9 | 1125639.3.4542_27.peg | -
phosphoglucomutase | beta D-Glucose 1-phosphate <-> beta-D-glucose 6-phosphate | cytosol | 5.4.2.2 | ECP02989423_RS07610 | -
Phosphoglucomutase | D-Glucose 1-phosphate <-> D-Glucose 6-phosphate | cytosol | 5.4.2.2, 5.4.2.5, 5.4.2.8 | ECP02989423_RS03740 | -
Salicin 6 phosphate glucohydrolase | H2O + Salicin 6-phosphate -> 2-(Hydroxymethyl)phenol + beta-D-glucose 6-phosphate | cytosol | 3.2.1.86 | ECP02989423_RS14765 or (ECP02989423_RS15715 or ECP02989423_RS20990) | -
Arbutin 6-phosphate glucohydrolase | Arbutin 6-phosphate + H2O -> D-Glucose 6-phosphate + Hydroquinone | cytosol | 3.2.1.86 | ECP02989423_RS15715 or ECP02989423_RS20990 | -
Arbutin 6-phosphate glucohydrolase | Arbutin 6-phosphate + H2O -> beta-D-glucose 6-phosphate + Hydroquinone | cytosol | 3.2.1.86 | ECP02989423_RS14765 or (ECP02989423_RS15715 or ECP02989423_RS20990) | -
Acetyl Coenzyme A Synthetase | Acetate + ATP + CoA -> Acetyl-CoA + AMP + Diphosphate | cytosol | 6.2.1.1 | ECP02989423_RS22985 | -
pyruvate dehydrogenase (dihydrolipoamide) reversible | S-Acetyldihydrolipoamide + CoA <-> Acetyl-CoA + dihydrolipoamide | cytosol | 2.3.1.12 | ECP02989423_RS00525 | -
pyruvate dehydrogenase (dihydrolipoamide dehydrogenase) | dihydrolipoamide + NAD+ -> H+ + lipoamide + NADH | cytosol | 1.8.1.4 | ECP02989423_RS00530 or ECP02989423_RS00530 or ECP02989423_RS01545 | -
alcohol dehydrogenase (ethanol) | Ethanol + NAD+ <-> Acetaldehyde + H+ + NADH | cytosol | 1.1.1.1, 1.1.1.71 | ECP02989423_RS06770 or ECP02989423_RS08270 or ECP02989423_RS20205 or ECP02989423_RS24175 or ECP02989423_RS01655 | -
6-phospho-beta-glucosidase | 6-Phospho-beta-D-glucosyl-(1,4)-D-glucose + H2O -> D-Glucose 6-phosphate + D-glucose | cytosol | 3.2.1.86 | ECP02989423_RS20990 or ECP02989423_RS15715 | -
aldose 1-epimerase (glucose), reversible | beta D-glucose <-> D-glucose | cytosol | 5.1.3.3 | ECP02989423_RS04160 | -
Hexokinase (D-Glucose:ATP) | ATP + D-glucose -> ADP + D-Glucose 6-phosphate + H+ | cytosol | 2.7.1.1, 2.7.1.2 | ECP02989423_RS13175 | -
Enolase | D-Glycerate 2-phosphate <-> H2O + Phosphoenolpyruvate | cytosol | 4.2.1.11 | 1125639.3.3009_3.peg | -
Pyruvate Kinase | ADP + H+ + Phosphoenolpyruvate -> ATP + Pyruvate | cytosol | 2.7.1.40 | 1125639.3.1842_36.peg or 1125639.3.2038_36.peg | -
L-Lactate Dehydrogenase | L-lactate + NAD+ <-> H+ + NADH + Pyruvate | cytosol | 1.1.1.27 | ECP02989423_RS20315 | -
phosphoenolpyruvate synthase | ATP + H2O + Pyruvate -> AMP + 2 H+ + Phosphoenolpyruvate + phosphate | cytosol | 2.7.9.2 | ECP02989423_RS09425 | -
fructose-1-phosphate kinase | ATP + D-Fructose 1-phosphate -> ADP + D-Fructose 1,6-bisphosphate + H+ | cytosol | 2.7.1.56 | unknown gene and ECP02989423_RS12090 | -
Glucose-1-phosphatase, irreversible | D-Glucose 1-phosphate + H2O -> D-glucose + phosphate | cytosol | - | ECP02989423_RS05625 | -
glucose-1-phosphate adenylyltransferase | ATP + D-Glucose 1-phosphate + H+ -> ADP alpha-D-glucoside(2-) + Diphosphate | cytosol | 2.7.7.27 | unknown gene and ECP02989423_RS19325 | -
ATPD-glucose 6-phosphotransferase | ATP + beta D-glucose -> ADP + beta-D-glucose 6-phosphate + H+ | cytosol | 2.7.1.1 | ECP02989423_RS13175 | -
Phosphofructokinase | ATP + D-Tagatose 6-phosphate -> ADP + H+ + D-Tagatose 1,6-biphosphate | cytosol | 2.7.1.11 | (ECP02989423_RS12090 and unknown gene) or ECP02989423_RS22250 | -

Genes: ECP02989423_RS15715, ECP02989423_RS20990, ECP02989423_RS14765, ECP02989423_RS22985, ECP02989423_RS05475, ECP02989423_RS06770, ECP02989423_RS08270, ECP02989423_RS20205, ECP02989423_RS24175, ECP02989423_RS01655, 1125639.3.3009_3.peg, 1125639.3.2326_4.peg, 1125639.3.3160_5.peg, 1125639.3.3165_10.peg, 1125639.3.4448_10.peg, 1125639.3.4796_8.peg, ECP02989423_RS12090, ECP02989423_RS05625, ECP02989423_RS22740, ECP02989423_RS04160, 1125639.3.1578_11.peg, ECP02989423_RS19325, ECP02989423_RS13175, ECP02989423_RS20315, ECP02989423_RS00525, ECP02989423_RS00530, ECP02989423_RS01545, 1125639.3.1894_23.peg, 1125639.3.4438_22.peg, ECP02989423_RS22250, 1125639.3.4542_27.peg, 1125639.3.3161_30.peg, 1125639.3.4072_34.peg, 1125639.3.4999_33.peg, 1125639.3.816_33.peg, ECP02989423_RS03740, ECP02989423_RS07610, ECP02989423_RS09425, 1125639.3.1842_36.peg, 1125639.3.2038_36.peg, 1125639.3.4442_45.peg

Subsystem: Glycolysis/gluconeogenesis